Model Exported from COBRA Toolbox (emilpaulitz/PCM): MetaCyc:assimilatory sulfate reduction IV
Organism: Arabidopsis thaliana
3 reactions and 7 genes.

1. ATP sulfurylase (ATPSL_h), EC 2.7.7.4
   Adenosine 5-triphosphate + Sulfate + H+, proton -> Diphosphate, Pyrophosphate + Adenosine 5-phosphosulfate  (chloroplast)
   Genes: EPI10_017665 or lcl_SMMG02000012.1_prot_KAA3454558.1_256

2. ATP:adenylylsulfate 3'-phosphotransferase (R00509), EC 2.7.1.25
   Adenosine 5-triphosphate + 3 H+, proton + Adenosine 5-phosphosulfate -> Adenosine 5-diphosphate + 3'-Phosphoadenylyl sulfate  (chloroplast)
   Genes: APK or APK4 or AKN2
   Note: Imported from aragem model, gpr from Uniprot

3. SO3 reductase (SO3R_h), EC 1.8.7.1
   7 H+, proton + Sulfite + 6 Reduced ferredoxin -> 3 H2O, water + 6 Oxidized ferredoxin + Hydrosulfide  (chloroplast)
   Genes: EPI10_013460 or lcl_SMMG02000010.1_prot_KAA3458910.1_631

Genes: EPI10_017665, lcl_SMMG02000012.1_prot_KAA3454558.1_256, EPI10_013460, lcl_SMMG02000010.1_prot_KAA3458910.1_631, APK, APK4, AKN2